ppunew (SystemsBioinformatics/pub-data): Valine, leucine and isoleucine degradation
Organism: Pseudomonas putida KT2440
14 reactions and 26 genes.
The model file names no subsystems; reactions are grouped by the subsystem or pathway that their identifiers have in BiGG, VMH, KEGG or MetaCyc, so a group may be only a fragment of its pathway.

1. L-Valine:2-oxoglutarate aminotransferase (R01214)
   L-Valine + 2-Oxoglutarate ⇌ L-Glutamate + 3-Methyl-2-oxobutanoate  (cytosol)
   Genes: PP3511

2. L-Leucine:2-oxoglutarate aminotransferase (R01090)
   2-Oxoglutarate + L-Leucine ⇌ L-Glutamate + 4-Methyl-2-oxopentanoate  (cytosol)
   Genes: PP3511

3. L-Isoleucine:2-oxoglutarate aminotransferase (R02199)
   2-Oxoglutarate + L-Isoleucine ⇌ L-Glutamate + (S)-3-Methyl-2-oxopentanoate  (cytosol)
   Genes: PP3511

4. (S)-3-Hydroxy-3-methylglutaryl-CoA hydro-lyase (R02085)
   (S)-3-Hydroxy-3-methylglutaryl-CoA ⇌ H2O + 3-Methylglutaconyl-CoA  (cytosol)
   Genes: PP4066

5. 3-Hydroxyisopentyl-CoA hydro-lyase (R04137)
   3-Hydroxyisovaleryl-CoA ⇌ H2O + 3-Methylcrotonyl-CoA  (cytosol)
   Genes: PP2136 or PP4066 or PP1412 or PP1845 or PP4030

6. (2S,3S)-3-Hydroxy-2-methylbutanoyl-CoA hydro-liase (R04204)
   (2S,3S)-3-Hydroxy-2-methylbutanoyl-CoA ⇌ H2O + 2-Methylbut-2-enoyl-CoA  (cytosol)
   Genes: PP2136 or PP4066 or PP1412 or PP1845 or PP4030

7. (2S,3S)-3-Hydroxy-2-methylbutanoyl-CoA:NAD+ oxidoreductase (R04203)
   (2S,3S)-3-Hydroxy-2-methylbutanoyl-CoA + NAD+ ⇌ H+ + 2-Methylacetoacetyl-CoA + NADH  (cytosol)
   Genes: PP2136 or PP2047 or PP0302 or PP2214

8. Propanoyl-CoA:acetyl-CoA C-acyltransferase (R00927)
   Propanoyl-CoA + Acetyl-CoA ⇌ CoA + 2-Methylacetoacetyl-CoA  (cytosol)
   Genes: PP2137 or PP3280

9. (S)-3-Hydroxyisobutyryl-CoA hydro-lyase (R04224)
   H2O + 2-Methylprop-2-enoyl-CoA → (S)-3-Hydroxyisobutyryl-CoA  (cytosol)
   Genes: PP2136 or PP4066 or PP1412 or PP1845 or PP4030

10. (S)-3-Hydroxyisobutyryl-CoA hydrolase (R05064)
   H2O + (S)-3-Hydroxyisobutyryl-CoA → (S)-3-Hydroxyisobutyrate + CoA  (cytosol)

11. 3-Hydroxy-2-methylpropanoate:NAD+ oxidoreductase (R05066)
   (S)-3-Hydroxyisobutyrate + NAD+ ⇌ (S)-Methylmalonate semialdehyde + H+ + NADH  (cytosol)
   Genes: PP1143 or PP4666 or PP2047 or PP2136 or PP2214

12. (S)-Methylmalonate semialdehyde:NAD+ oxidoreductase(CoA-propanoylating) (R00935)
   (S)-Methylmalonate semialdehyde + CoA + NAD+ → Propanoyl-CoA + CO2 + H+ + NADH  (cytosol)
   Genes: PP0597 or PP4667

13. (S)-Methylmalonate semialdehyde:NAD+ oxidoreductase (R03869)
   H2O + (S)-Methylmalonate semialdehyde + NAD+ → Methylmalonate + H+ + NADH  (cytosol)
   Genes: PP5278 or PP2589 or PP2680 or PP5258 or PP3463 or PP0545 or PP2694 or PP3357

14. 3-Methylbutanoyl-CoA:(acceptor) 2,3-oxidoreductase (R04095)
   FAD + 3-Methylbutanoyl-CoA → 3-Methylcrotonyl-CoA + FADH2  (cytosol)
   Genes: PP2216 or PP2437 or PP1893